Thiamine metabolism in Gardnerella vaginalis
Subsystem of 2702.171 (emmamglass/bacterialvaginosis_interactions), a genome-scale metabolic model of Gardnerella vaginalis. It holds 7 reactions and 5 genes.
The model file names no subsystems; reactions are grouped by the subsystem or pathway that their identifiers have in BiGG, VMH, KEGG or MetaCyc, so a group may be only a fragment of its pathway.
The model names genes by KEGG entries, such as gva:HMPREF0424_1286. These are probably homologs, not this organism's own genes.

1. glycine oxidase (rxn07295_c), EC 1.4.3.19
   Glycine => Iminoglycine + 2 H+  (cytosol)
   Genes: gva:HMPREF0424_1286

2. Hydroxymethylpyrimidine Kinase (Phosphorylating) (rxn28046_c), EC 2.7.1.49
   Toxopyrimidine + ATP <=> ADP + H+ + 4-Amino-5-phosphomethyl-2-methylpyrimidine  (cytosol)
   Genes: gva:HMPREF0424_1159

3. Hydroxymethylpyrimidine Phosphokinase (rxn28109_c), EC 2.7.4.7
   4-Amino-5-phosphomethyl-2-methylpyrimidine + ATP <=> 4-Amino-2-methyl-5-diphosphomethylpyrimidine + ADP  (cytosol)
   Genes: gva:HMPREF0424_1159

4. Hydroxyethylthiazole Kinase (rxn31983_c), EC 2.7.1.50
   4-Methyl-5--2-hydroxyethyl-thiazole + ATP <=> 4-Methyl-5--2-phosphoethyl-thiazole + ADP + H+  (cytosol)
   Genes: gva:HMPREF0424_1158

5. Thiamine Pyrophosphokinase (rxn32226_c), EC 2.7.6.2
   Thiamin + ATP <=> TPP + AMP + H+  (cytosol)
   Genes: gva:HMPREF0424_0473

6. Thiamin Diphosphate Phosphohydrolase (rxn31790_c), EC 3.6.1.15
   H2O + TPP <=> Phosphate + H+ + Thiamine phosphate  (cytosol)
   Genes: psuu:Psuf_007680

7. Rxnqt-4191.D (rxn33098_c), EC 3.1.3.-, 3.1.3.100, 3.1.3.2
   Thiamine phosphate + H2O => Phosphate + H+ + Thiamin  (cytosol)
   Genes: psuu:Psuf_007680

Genes: gva:HMPREF0424_1286, gva:HMPREF0424_1159, gva:HMPREF0424_0473, gva:HMPREF0424_1158, psuu:Psuf_007680